MetaCyc:superoxide radicals degradation in an organism or community that the file does not name
Subsystem of Model Exported from COBRA Toolbox (emilpaulitz/PCM), a genome-scale metabolic model of an organism or community that the file does not name. It holds 3 reactions and 1 gene.

1. hydrogen-peroxide:hydrogen-peroxide oxidoreductase (R00009), EC 1.11.1.21, 1.11.1.6
   2 Hydrogen peroxide + 0.44804 prot_standard → 2 H2O, water + O2, oxygen  (chloroplast)
   Note: Imported from aragem model, gpr from Uniprot

2. superoxide:superoxide oxidoreductase (reversible) (R00275_REV), EC 1.15.1.1
   O2, oxygen + Hydrogen peroxide + 5.08222e-05 prot_G00508 → 2 H+, proton + 2 Superoxide  (chloroplast)
   Genes: ATAre_6_2G27260

3. superoxide:superoxide oxidoreductase (R00275), EC 1.15.1.1
   2 H+, proton + 2 Superoxide + 5.08222e-05 prot_G00508 → O2, oxygen + Hydrogen peroxide  (chloroplast)
   Genes: ATAre_6_2G27260